AGORA2 Acinetobacter guillouiae CIP 63 46: Nucleotide salvage pathway
Organism: Acinetobacter guillouiae CIP 63 46
4 reactions and 3 genes.

reaction | equation | compartment | EC | gene rule | PMID
ADPT: Adenine Phosphoribosyltransferase | Adenine + 5-Phospho-alpha-D-ribose 1-diphosphate -> AMP + Diphosphate | cytosol | 2.4.2.7, 2.4.2.8 | F981_RS01020 | -
GUAPRT: Guanine Phosphoribosyltransferase | Guanine + 5-Phospho-alpha-D-ribose 1-diphosphate -> GMP + Diphosphate | cytosol | 2.4.2.22, 2.4.2.7, 2.4.2.8 | F981_RS04870 | -
HXPRT: Hypoxanthine Phosphoribosyltransferase (Hypoxanthine) | Hypoxanthine + 5-Phospho-alpha-D-ribose 1-diphosphate -> IMP + Diphosphate | cytosol | 2.4.2.8 | F981_RS04870 | -
UPPRT: uracil phosphoribosyltransferase | 5-Phospho-alpha-D-ribose 1-diphosphate + uracil -> Diphosphate + UMP | cytosol | 2.4.2.9 | unknown gene and F981_RS14635 | -